One subsystem of Pseudomonas_aeruginosa_F9670_SEED_model (liaochen1988/Source_code_for_Pseudomonas_Metabolomics_Paper), a genome-scale metabolic model of Pseudomonas aeruginosa: 30 reactions and 22 genes.
The model file names no subsystems; reactions are grouped by the subsystem or pathway that their identifiers have in BiGG, VMH, KEGG or MetaCyc, so a group may be only a fragment of its pathway.

1. Uroporphyrinogen I carboxy-lyase, EC 4.1.1.37
   4 H+ + UroporphyrinogenI ⇌ 4 CO2 + CoproporphyrinogenI  (cytosol_0)
   Genes: fig|287.6615.peg.5932

2. 5 aminolevulinate hydro lyase adding 5 aminolevulinate and cyclizing porphobilinogen forming, EC 4.2.1.24
   2 5-Aminolevulinate → 2 H2O + H+ + Porphobilinogen  (cytosol_0)
   Genes: fig|287.6615.peg.6157

3. porphobilinogen 4 2 carboxyethyl 3 carboxymethylpyrrol 2 ylmethyltransferase hydrolysing, EC 2.5.1.61, 4.3.1.8
   H2O + 4 Porphobilinogen → 4 NH3 + Hydroxymethylbilane  (cytosol_0)
   Genes: fig|287.6615.peg.6175

4. Hydroxymethylbilane hydro-lyase(cyclizing), EC 4.2.1.75
   Hydroxymethylbilane ⇌ H2O + UroporphyrinogenIII  (cytosol_0)
   Genes: fig|287.6615.peg.6174 or fig|287.6615.peg.4679

5. Uroporphyrinogen-III carboxy-lyase, EC 4.1.1.37
   4 H+ + UroporphyrinogenIII ⇌ 4 CO2 + CoproporphyrinogenIII  (cytosol_0)
   Genes: fig|287.6615.peg.5932

6. coproporphyrinogen III S adenosyl L methionine oxidoreductasedecarboxylating, EC 1.3.98.3, 1.3.99.22
   2 S-Adenosyl-L-methionine + CoproporphyrinogenIII ⇌ 2 CO2 + 2 L-Methionine + ProtoporphyrinogenIX + 2 5'-Deoxyadenosine  (cytosol_0)
   Genes: fig|287.6615.peg.3882

7. Coproporphyrinogen:oxygen oxidoreductase(decarboxylating), EC 1.3.3.3
   O2 + 2 H+ + CoproporphyrinogenIII ⇌ 2 H2O + 2 CO2 + ProtoporphyrinogenIX  (cytosol_0)
   Genes: fig|287.6615.peg.31

8. Protoporphyrinogen-IX:oxygen oxidoreductase, EC 1.3.3.4
   2 ProtoporphyrinogenIX + 3 O2 → 2 Protoporphyrin + 6 H2O  (cytosol_0)
   Genes: unknown gene

9. protoheme ferro lyase protoporphyrin forming, EC 4.99.1.1
   Protoporphyrin + Fe2+ ⇌ Heme + 2 H+  (cytosol_0)
   Genes: fig|287.6615.peg.5479

10. L-threonine-O-3-phosphate carboxy-lyase, EC 4.1.1.81
   H+ + L-Threonine phosphate → CO2 + (R)-1-Aminopropan-2-yl phosphate  (cytosol_0)
   Genes: fig|287.6615.peg.4163

11. adenosylcobyric acid:(R)-1-aminopropan-2-yl phosphate ligase, EC 6.3.1.10
   ATP + (R)-1-Aminopropan-2-yl phosphate + Adenosylcobyric acid ⇌ ADP + Phosphate + H+ + Adenosyl cobinamide phosphate  (cytosol_0)
   Genes: fig|287.6615.peg.4164

12. Adenosyl cobinamide kinase, EC 2.7.1.156
   ATP + Adenosyl cobinamide ⇌ ADP + H+ + Adenosyl cobinamide phosphate  (cytosol_0)
   Genes: fig|287.6615.peg.4161

13. Adenosyl cobinamide phosphate guanyltransferase, EC 2.7.7.62
   GTP + Adenosyl cobinamide phosphate ⇌ PPi + H+ + Adenosylcobinamide-GDP  (cytosol_0)
   Genes: fig|287.6615.peg.4161

14. Adenosylcobalamin 5'-phosphate synthase, EC 2.7.8.26
   alpha-Ribazole + Adenosylcobinamide-GDP ⇌ H+ + GMP + Calomide  (cytosol_0)
   Genes: fig|287.6615.peg.4158

15. rxn04413, EC 2.7.1.156
   GTP + Adenosyl cobinamide ⇌ GDP + H+ + Adenosyl cobinamide phosphate  (cytosol_0)
   Genes: fig|287.6615.peg.4161

16. precorrin-8X methylmutase, EC 5.4.1.2, 5.4.99.60
   2 H+ + Cobalt-precorrin 8 ⇌ Cobyrinate  (cytosol_0)
   Genes: fig|287.6615.peg.6240

17. cobalt precorrin 5A acylhydrolase, EC 3.7.1.12
   H2O + Cobalt-precorrin 5 ⇌ Acetaldehyde + Cobalt-precorrin 5B  (cytosol_0)
   Genes: fig|287.6615.peg.3270

18. cob(II)yrinic acid-a,c-diamide:FMN oxidoreductase, EC 1.16.8.1
   FMNH2 + 2 Cob(II)yrinate diamide ⇌ FMN + 3 H+ + 2 Cob(I)yrinate diamide  (cytosol_0)
   Genes: fig|287.6615.peg.4165

19. ATP:cob(I)yrinic acid-a,c-diamide Cobeta-adenosyltransferase, EC 2.5.1.17
   ATP + H+ + Cob(I)yrinate diamide ⇌ Triphosphate + Adenosyl cobyrinate diamide  (cytosol_0)
   Genes: fig|287.6615.peg.4168 or fig|287.6615.peg.4167

20. ATP:cobinamide Cobeta-adenosyltransferase, EC 2.5.1.17
   ATP + H+ + Cobinamide ⇌ Triphosphate + Adenosyl cobinamide  (cytosol_0)
   Genes: fig|287.6615.peg.4168 or fig|287.6615.peg.4167

21. adenosylcobyric acid:(R)-1-aminopropan-2-ol ligase (ADP-forming), EC 6.3.1.10
   ATP + 1-Aminopropan-2-ol + Adenosylcobyric acid ⇌ ADP + Phosphate + H+ + Adenosyl cobinamide  (cytosol_0)
   Genes: fig|287.6615.peg.4164

22. adenosylcobyric acid synthase (glutamine-hydrolysing), EC 6.3.5.10
   4 H2O + 4 ATP + 4 L-Glutamine + Adenosyl cobyrinate diamide ⇌ 4 ADP + 4 Phosphate + 4 L-Glutamate + 4 H+ + Adenosylcobyric acid  (cytosol_0)
   Genes: fig|287.6615.peg.4162

23. L-Glutamate:tRNA(Glu) ligase (AMP-forming), EC 6.1.1.17, 6.1.1.24
   ATP + L-Glutamate + tRNA-Glu → PPi + AMP + H+ + L-Glutamyl-tRNA-Glu  (cytosol_0)
   Genes: fig|287.6615.peg.1905

24. L glutamate semialdehyde NADP oxidoreductaseL glutamyl tRNAGlu forming, EC 1.2.1.70
   NADPH + H+ + L-Glutamyl-tRNA-Glu ⇌ NADP + L-Glutamate1-semialdehyde + tRNA-Glu  (cytosol_0)
   Genes: fig|287.6615.peg.5490

25. Nicotinate nucleotide dimethylbenzimidazole phospho D ribosyltransferase, EC 2.4.2.21
   Nicotinate ribonucleotide + Dimethylbenzimidazole ⇌ H+ + Niacin + alpha-Ribazole 5'-phosphate  (cytosol_0)
   Genes: fig|287.6615.peg.4160

26. alpha-ribazole 5-phosphate phosphatase, EC 3.1.3.73
   H2O + alpha-Ribazole 5'-phosphate → Phosphate + alpha-Ribazole  (cytosol_0)
   Genes: fig|287.6615.peg.4159

27. Precorrin 8X 11,12-methylmutase, EC 5.4.1.2, 5.4.99.61
   3 H+ + Precorrin 8 ⇌ Hydrogenobyrinate  (cytosol_0)
   Genes: fig|287.6615.peg.6240

28. Fe(II):oxygen oxidoreductase, EC 1.16.3.1
   2 H2O + 4 fe3 → O2 + 4 Fe2+ + 4 H+  (cytosol_0)
   Genes: unknown gene

29. S-Adenosyl-L-methionine:uroporphyrin-III C-methyltransferase, EC 4.99.1.4
   Fe2+ + Sirohydrochlorin → Siroheme + 2 H+  (cytosol_0)
   Genes: unknown gene

30. S-Adenosyl-L-methionine:uroporphyrin-III C-methyltransferase, EC 1.3.1.76
   Precorrin 2 + NAD → 2 H+ + Sirohydrochlorin + NADH  (cytosol_0)
   Genes: unknown gene

Genes: fig|287.6615.peg.5932, fig|287.6615.peg.4164, fig|287.6615.peg.6175, fig|287.6615.peg.6174, fig|287.6615.peg.4679, fig|287.6615.peg.4168, fig|287.6615.peg.4167, fig|287.6615.peg.1905, fig|287.6615.peg.6157, fig|287.6615.peg.4163, fig|287.6615.peg.4161, fig|287.6615.peg.4162, fig|287.6615.peg.6240, fig|287.6615.peg.3882, fig|287.6615.peg.3270, fig|287.6615.peg.4165, fig|287.6615.peg.4159, fig|287.6615.peg.31, fig|287.6615.peg.4158, fig|287.6615.peg.4160, fig|287.6615.peg.5490, fig|287.6615.peg.5479

Subsystem: Porphyrin and chlorophyll metabolism